Threonine and Homoserine Biosynthesis in Shigella dysenteriae M131649
Subsystem of Shigella dysenteriae M131649 SEED model (ModelSEED/ProjectNotebooks), a genome-scale metabolic model of Shigella dysenteriae M131649. It holds 4 reactions and 5 genes.

1. L-Homoserine:NAD+ oxidoreductase (rxn01301), EC 1.1.1.3
   NAD + L-Homoserine <=> NADH + H+ + L-Aspartate4-semialdehyde  (cytosol)
   Genes: peg.2076 or peg.398

2. O-Phospho-L-homoserine phospho-lyase (adding water) (rxn01069), EC 4.2.3.1
   H2O + O-Phospho-L-homoserine => Phosphate + H+ + L-Threonine  (cytosol)
   Genes: peg.2078

3. ATP:L-aspartate 4-phosphotransferase (rxn00337), EC 2.7.2.4
   ATP + L-Aspartate + H+ <=> ADP + 4-Phospho-L-aspartate  (cytosol)
   Genes: peg.1703 or peg.2076 or peg.398

4. L-Aspartate-4-semialdehyde:NADP+ oxidoreductase (phosphorylating) (rxn01643), EC 1.2.1.11
   NADPH + 4-Phospho-L-aspartate => NADP + Phosphate + L-Aspartate4-semialdehyde  (cytosol)
   Genes: peg.4960

Genes: peg.2076, peg.398, peg.2078, peg.1703, peg.4960